Pathway: Metabolic pathways - Escherichia coli P12b (part 2 of 10)
KEGG pathway elp01100
Organism: Escherichia coli P12b (Prokaryotes > Bacteria > Enterobacteria > Escherichia)
Projected from a reference pathway through KEGG orthologs, so not all of it need apply to this organism.

Heme biosynthesis, plants and bacteria, glutamate => heme (module M00121, complete in this genome):
8) Coproporphyrinogen III <=> Protoporphyrinogen IX. Coproporphyrinogen III + Oxygen <=> Protoporphyrinogen IX + 2 CO2 + 2 H2O (R03220, EC 1.3.3.3). Catalysed by coproporphyrinogen III oxidase: hemF (P12B_c2547). Alternatively: Coproporphyrinogen III + 2 S-Adenosyl-L-methionine <=> Protoporphyrinogen IX + 2 CO2 + 2 L-Methionine + 2 5'-Deoxyadenosine (R06895, EC 1.3.98.3). Catalysed by oxygen-independent coproporphyrinogen III oxidase: hemN (P12B_c3984).
9) Protoporphyrinogen IX <=> Protoporphyrin. Protoporphyrinogen IX + 3 Quinone <=> Protoporphyrin + 3 Hydroquinone (R09489, EC 1.3.5.3). Catalysed by menaquinone-dependent protoporphyrinogen oxidase: hemG (P12B_c3972).
10) Protoporphyrin <=> Heme. Protoporphyrin + Fe2+ <=> Heme + 2 H+ (R00310, EC 4.98.1.1). Catalysed by protoporphyrin/coproporphyrin ferrochelatase: hemH (P12B_c0487).

Histidine biosynthesis, PRPP => histidine (module M00026, complete in this genome):
1) 5-Phospho-alpha-D-ribose 1-diphosphate <=> 1-(5-Phospho-D-ribosyl)-ATP. 1-(5-Phospho-D-ribosyl)-ATP + Diphosphate <=> ATP + 5-Phospho-alpha-D-ribose 1-diphosphate (R01071, EC 2.4.2.17). Catalysed by ATP phosphoribosyltransferase: hisG (P12B_c2123).
2) 1-(5-Phospho-D-ribosyl)-ATP <=> Phosphoribosyl-AMP. 1-(5-Phospho-D-ribosyl)-ATP + H2O <=> Phosphoribosyl-AMP + Diphosphate (R04035, EC 3.6.1.31). Catalysed by phosphoribosyl-AMP cyclohydrolase / phosphoribosyl-ATP pyrophosphohydrolase: hisI (P12B_c2130).
3) Phosphoribosyl-AMP <=> 5-(5-Phospho-D-ribosylaminoformimino)-1-(5-phosphoribosyl)-imidazole-4-carboxamide. Phosphoribosyl-AMP + H2O <=> 5-(5-Phospho-D-ribosylaminoformimino)-1-(5-phosphoribosyl)-imidazole-4-carboxamide (R04037, EC 3.5.4.19). Catalysed by phosphoribosyl-AMP cyclohydrolase / phosphoribosyl-ATP pyrophosphohydrolase: hisI.
4) 5-(5-Phospho-D-ribosylaminoformimino)-1-(5-phosphoribosyl)-imidazole-4-carboxamide <=> N-(5'-Phospho-D-1'-ribulosylformimino)-5-amino-1-(5''-phospho-D-ribosyl)-4-imidazolecarboxamide (R04640, EC 5.3.1.16). Catalysed by phosphoribosylformimino-5-aminoimidazole carboxamide ribotide isomerase: hisA (P12B_c2128).
5) N-(5'-Phospho-D-1'-ribulosylformimino)-5-amino-1-(5''-phospho-D-ribosyl)-4-imidazolecarboxamide <=> D-erythro-1-(Imidazol-4-yl)glycerol 3-phosphate. N-(5'-Phospho-D-1'-ribulosylformimino)-5-amino-1-(5''-phospho-D-ribosyl)-4-imidazolecarboxamide + L-Glutamine <=> D-erythro-1-(Imidazol-4-yl)glycerol 3-phosphate + 1-(5'-Phosphoribosyl)-5-amino-4-imidazolecarboxamide + L-Glutamate (R04558, EC 4.3.2.10). Catalysed by imidazole glycerol-phosphate synthase subunit HisF: hisF (P12B_c2129); imidazole glycerol-phosphate synthase subunit HisH: hisH (P12B_c2127).
6) D-erythro-1-(Imidazol-4-yl)glycerol 3-phosphate <=> 3-(Imidazol-4-yl)-2-oxopropyl phosphate. D-erythro-1-(Imidazol-4-yl)glycerol 3-phosphate <=> 3-(Imidazol-4-yl)-2-oxopropyl phosphate + H2O (R03457, EC 4.2.1.19). Catalysed by imidazoleglycerol-phosphate dehydratase / histidinol-phosphatase: hisB (P12B_c2126).
7) 3-(Imidazol-4-yl)-2-oxopropyl phosphate <=> L-Histidinol phosphate. L-Histidinol phosphate + 2-Oxoglutarate <=> 3-(Imidazol-4-yl)-2-oxopropyl phosphate + L-Glutamate (R03243, EC 2.6.1.9). Catalysed by histidinol-phosphate aminotransferase: hisC (P12B_c2125).
8) L-Histidinol phosphate <=> L-Histidinol. L-Histidinol phosphate + H2O <=> L-Histidinol + Orthophosphate (R03013, EC 3.1.3.15). Catalysed by imidazoleglycerol-phosphate dehydratase / histidinol-phosphatase: hisB.
9) L-Histidinol <=> L-Histidinal. L-Histidinol + NAD+ <=> L-Histidinal + NADH + H+ (R03012, EC 1.1.1.23). Catalysed by histidinol dehydrogenase: hisD (P12B_c2124).
10) L-Histidinal <=> L-Histidine. L-Histidinal + H2O + NAD+ <=> L-Histidine + NADH + H+ (R01163, EC 1.1.1.23). Catalysed by histidinol dehydrogenase: hisD.

KDO2-lipid A biosynthesis, Raetz pathway, LpxL-LpxM type (module M00060, complete in this genome):
1) UDP-N-acetyl-alpha-D-glucosamine <=> UDP-3-O-(3-hydroxytetradecanoyl)-N-acetylglucosamine. (3R)-3-Hydroxytetradecanoyl-[acyl-carrier protein] + UDP-N-acetyl-alpha-D-glucosamine <=> Acyl-carrier protein + UDP-3-O-(3-hydroxytetradecanoyl)-N-acetylglucosamine (R04567, EC 2.3.1.129). Catalysed by UDP-N-acetylglucosamine acyltransferase: lpxA (P12B_c0169).
2) UDP-3-O-(3-hydroxytetradecanoyl)-N-acetylglucosamine <=> UDP-3-O-(3-hydroxytetradecanoyl)-D-glucosamine. UDP-3-O-(3-hydroxytetradecanoyl)-N-acetylglucosamine + H2O <=> UDP-3-O-(3-hydroxytetradecanoyl)-D-glucosamine + Acetate (R04587, EC 3.5.1.108). Catalysed by UDP-3-O-[3-hydroxymyristoyl] N-acetylglucosamine deacetylase: lpxC (P12B_c0088).
3) UDP-3-O-(3-hydroxytetradecanoyl)-D-glucosamine <=> UDP-2,3-bis(3-hydroxytetradecanoyl)glucosamine. UDP-3-O-(3-hydroxytetradecanoyl)-D-glucosamine + (3R)-3-Hydroxytetradecanoyl-[acyl-carrier protein] <=> UDP-2,3-bis(3-hydroxytetradecanoyl)glucosamine + Acyl-carrier protein (R04550, EC 2.3.1.191). Catalysed by UDP-3-O-[3-hydroxymyristoyl] glucosamine N-acyltransferase: lpxD (P12B_c0167).
4) UDP-2,3-bis(3-hydroxytetradecanoyl)glucosamine <=> Lipid X. UDP-2,3-bis(3-hydroxytetradecanoyl)glucosamine + H2O <=> UMP + Lipid X (R04549, EC 3.6.1.54). Catalysed by UDP-2,3-diacylglucosamine hydrolase: lpxH (P12B_c0538).
5) UDP-2,3-bis(3-hydroxytetradecanoyl)glucosamine + Lipid X <=> Lipid A disaccharide. UDP-2,3-bis(3-hydroxytetradecanoyl)glucosamine + Lipid X <=> UDP + Lipid A disaccharide (R04606, EC 2.4.1.182). Catalysed by lipid-A-disaccharide synthase: lpxB (P12B_c0170).
6) Lipid A disaccharide <=> 2,3,2'3'-Tetrakis(3-hydroxytetradecanoyl)-D-glucosaminyl-1,6-beta-D-glucosamine 1,4'-bisphosphate. ATP + Lipid A disaccharide <=> ADP + 2,3,2'3'-Tetrakis(3-hydroxytetradecanoyl)-D-glucosaminyl-1,6-beta-D-glucosamine 1,4'-bisphosphate (R04657, EC 2.7.1.130). Catalysed by tetraacyldisaccharide 4'-kinase: lpxK (P12B_c0902).
7) 2,3,2'3'-Tetrakis(3-hydroxytetradecanoyl)-D-glucosaminyl-1,6-beta-D-glucosamine 1,4'-bisphosphate <=> 3-Deoxy-D-manno-octulosonyl-lipid IV(A). 2,3,2'3'-Tetrakis(3-hydroxytetradecanoyl)-D-glucosaminyl-1,6-beta-D-glucosamine 1,4'-bisphosphate + CMP-3-deoxy-D-manno-octulosonate <=> 3-Deoxy-D-manno-octulosonyl-lipid IV(A) + CMP (R04658, EC 2.4.99.12). Catalysed by 3-deoxy-D-manno-octulosonic-acid transferase: kdtA (P12B_c3761).
8) 3-Deoxy-D-manno-octulosonyl-lipid IV(A) <=> KDO2-lipid IVA. 3-Deoxy-D-manno-octulosonyl-lipid IV(A) + CMP-3-deoxy-D-manno-octulosonate <=> KDO2-lipid IVA + CMP (R05074, EC 2.4.99.13). Catalysed by 3-deoxy-D-manno-octulosonic-acid transferase: kdtA.
9) KDO2-lipid IVA <=> Lauroyl-KDO2-lipid IV(A). Dodecanoyl-[acyl-carrier protein] + KDO2-lipid IVA <=> Lauroyl-KDO2-lipid IV(A) + Acyl-carrier protein (R05146, EC 2.3.1.241). Catalysed by Kdo2-lipid IVA lauroyltransferase/acyltransferase: htrB (P12B_c2054).
10) Lauroyl-KDO2-lipid IV(A) <=> KDO2-lipid A. Tetradecanoyl-[acp] + Lauroyl-KDO2-lipid IV(A) <=> KDO2-lipid A + Acyl-carrier protein (R05075, EC 2.3.1.243). Catalysed by lauroyl-Kdo2-lipid IVA myristoyltransferase: msbB (P12B_c1230).

Glycolysis (Embden-Meyerhof pathway), glucose => pyruvate (module M00001, complete in this genome):
1) alpha-D-Glucose <=> alpha-D-Glucose 6-phosphate. ATP + alpha-D-Glucose <=> ADP + alpha-D-Glucose 6-phosphate (R01786, EC 2.7.1.2). Catalysed by glucokinase: P12B_c2507.
2) alpha-D-Glucose 6-phosphate <=> D-Fructose 6-phosphate. Reaction R13199 (P12B_c4131), as in step 9 of module M00004.
3) D-Fructose 6-phosphate <=> D-Fructose 1,6-bisphosphate. ATP + D-Fructose 6-phosphate <=> ADP + D-Fructose 1,6-bisphosphate (R00756, EC 2.7.1.11). Catalysed by 6-phosphofructokinase 1: pfkA (P12B_c4032); 6-phosphofructokinase 2: pfkB (P12B_c1360).
4) D-Fructose 1,6-bisphosphate <=> Glycerone phosphate + D-Glyceraldehyde 3-phosphate (R01068, EC 4.1.2.13). Catalysed by fructose-bisphosphate aldolase, class II: P12B_c3018; fructose-bisphosphate aldolase, class I: fbaB (P12B_c2195).
5) Glycerone phosphate <=> D-Glyceraldehyde 3-phosphate. D-Glyceraldehyde 3-phosphate <=> Glycerone phosphate (R01015, EC 5.3.1.1). Catalysed by triosephosphate isomerase (TIM): tpiA (P12B_c4035).
6) D-Glyceraldehyde 3-phosphate <=> 3-Phospho-D-glyceroyl phosphate. D-Glyceraldehyde 3-phosphate + Orthophosphate + NAD+ <=> 3-Phospho-D-glyceroyl phosphate + NADH + H+ (R01061, EC 1.2.1.12). Catalysed by glyceraldehyde 3-phosphate dehydrogenase (phosphorylating): gapA (P12B_c1300).
7) 3-Phospho-D-glyceroyl phosphate <=> 3-Phospho-D-glycerate. ATP + 3-Phospho-D-glycerate <=> ADP + 3-Phospho-D-glyceroyl phosphate (R01512, EC 2.7.2.3). Catalysed by phosphoglycerate kinase: P12B_c3019.
8) 3-Phospho-D-glycerate <=> 2-Phospho-D-glycerate. 2-Phospho-D-glycerate <=> 3-Phospho-D-glycerate (R01518, EC 5.4.2.11, 5.4.2.12). Catalysed by 2,3-bisphosphoglycerate-dependent phosphoglycerate mutase: gpmA (P12B_c0717); 2,3-bisphosphoglycerate-independent phosphoglycerate mutase: gpmI (P12B_c3742); 2,3-bisphosphoglycerate-dependent phosphoglycerate mutase: gpmB (P12B_c4470).
9) 2-Phospho-D-glycerate <=> Phosphoenolpyruvate. 2-Phospho-D-glycerate <=> Phosphoenolpyruvate + H2O (R00658, EC 4.2.1.11). Catalysed by enolase 1/2/3: P12B_c2877.
10) Phosphoenolpyruvate <=> Pyruvate. ATP + Pyruvate <=> ADP + Phosphoenolpyruvate (R00200, EC 2.7.1.40). Catalysed by pyruvate kinase: pykA (P12B_c1231), pykF (P12B_c1406).

Lysine biosynthesis, succinyl-DAP pathway, aspartate => lysine (module M00016, complete in this genome):
1) L-Aspartate <=> 4-Phospho-L-aspartate. ATP + L-Aspartate <=> ADP + 4-Phospho-L-aspartate (R00480, EC 2.7.2.4). Catalysed by aspartate kinase: lysC (P12B_c4130); bifunctional aspartokinase / homoserine dehydrogenase 1: thrA (P12B_c0001); bifunctional aspartokinase / homoserine dehydrogenase 2: metL (P12B_c4061).
2) 4-Phospho-L-aspartate <=> L-Aspartate 4-semialdehyde. L-Aspartate 4-semialdehyde + Orthophosphate + NADP+ <=> 4-Phospho-L-aspartate + NADPH + H+ (R02291, EC 1.2.1.11). Catalysed by aspartate-semialdehyde dehydrogenase: P12B_c3535.
3) L-Aspartate 4-semialdehyde <=> (2S,4S)-4-Hydroxy-2,3,4,5-tetrahydrodipicolinate. L-Aspartate 4-semialdehyde + Pyruvate <=> (2S,4S)-4-Hydroxy-2,3,4,5-tetrahydrodipicolinate + H2O (R10147, EC 4.3.3.7). Catalysed by 4-hydroxy-tetrahydrodipicolinate synthase: dapA (P12B_c2580).
4) (2S,4S)-4-Hydroxy-2,3,4,5-tetrahydrodipicolinate <=> 2,3,4,5-Tetrahydrodipicolinate. 2,3,4,5-Tetrahydrodipicolinate + NAD+ + H2O <=> (2S,4S)-4-Hydroxy-2,3,4,5-tetrahydrodipicolinate + NADH + H+ (R04198, EC 1.17.1.8). Catalysed by 4-hydroxy-tetrahydrodipicolinate reductase: dapB (P12B_c0026). Alternatively: 2,3,4,5-Tetrahydrodipicolinate + NADP+ + H2O <=> (2S,4S)-4-Hydroxy-2,3,4,5-tetrahydrodipicolinate + NADPH + H+ (R04199, EC 1.17.1.8). Catalysed by 4-hydroxy-tetrahydrodipicolinate reductase: dapB.
5) 2,3,4,5-Tetrahydrodipicolinate <=> N-Succinyl-2-L-amino-6-oxoheptanedioate. Succinyl-CoA + 2,3,4,5-Tetrahydrodipicolinate + H2O <=> CoA + N-Succinyl-2-L-amino-6-oxoheptanedioate (R04365, EC 2.3.1.117). Catalysed by 2,3,4,5-tetrahydropyridine-2,6-dicarboxylate N-succinyltransferase: dapD (P12B_c0154).
6) N-Succinyl-2-L-amino-6-oxoheptanedioate <=> N-Succinyl-LL-2,6-diaminoheptanedioate. N-Succinyl-LL-2,6-diaminoheptanedioate + 2-Oxoglutarate <=> N-Succinyl-2-L-amino-6-oxoheptanedioate + L-Glutamate (R04475, EC 2.6.1.17). Catalysed by acetylornithine/N-succinyldiaminopimelate aminotransferase: argD (P12B_c3459).
7) N-Succinyl-LL-2,6-diaminoheptanedioate <=> LL-2,6-Diaminoheptanedioate. N-Succinyl-LL-2,6-diaminoheptanedioate + H2O <=> Succinate + LL-2,6-Diaminoheptanedioate (R02734, EC 3.5.1.18). Catalysed by succinyl-diaminopimelate desuccinylase: dapE (P12B_c2574).
8) LL-2,6-Diaminoheptanedioate <=> meso-2,6-Diaminoheptanedioate (R02735, EC 5.1.1.7). Catalysed by diaminopimelate epimerase: dapF (P12B_c3934).
9) meso-2,6-Diaminoheptanedioate <=> L-Lysine. meso-2,6-Diaminoheptanedioate <=> L-Lysine + CO2 (R00451, EC 4.1.1.20). Catalysed by diaminopimelate decarboxylase: lysA (P12B_c2930).

Methionine biosynthesis, aspartate => homoserine => methionine (module M00017, complete in this genome):
1) L-Aspartate <=> 4-Phospho-L-aspartate. Reaction R00480 (lysC, thrA, metL), as in step 1 of module M00016.
2) 4-Phospho-L-aspartate <=> L-Aspartate 4-semialdehyde. Reaction R02291 (P12B_c3535), as in step 2 of module M00016.
3) L-Aspartate 4-semialdehyde <=> L-Homoserine. L-Homoserine + NAD+ <=> L-Aspartate 4-semialdehyde + NADH + H+ (R01773, EC 1.1.1.3). Catalysed by bifunctional aspartokinase / homoserine dehydrogenase 1: thrA; bifunctional aspartokinase / homoserine dehydrogenase 2: metL. Alternatively: L-Homoserine + NADP+ <=> L-Aspartate 4-semialdehyde + NADPH + H+ (R01775, EC 1.1.1.3). Catalysed by bifunctional aspartokinase / homoserine dehydrogenase 1: thrA; bifunctional aspartokinase / homoserine dehydrogenase 2: metL.
4) L-Homoserine <=> O-Succinyl-L-homoserine. Succinyl-CoA + L-Homoserine <=> CoA + O-Succinyl-L-homoserine (R01777, EC 2.3.1.46). Catalysed by homoserine O-succinyltransferase/O-acetyltransferase: metA (P12B_c4120).
5) O-Succinyl-L-homoserine <=> L-Cystathionine. O-Succinyl-L-homoserine + L-Cysteine <=> L-Cystathionine + Succinate (R03260, EC 2.5.1.48). Catalysed by cystathionine gamma-synthase: metB (P12B_c4060).
6) From the product of step 3: L-Homoserine <=> O-Phospho-L-homoserine. ATP + L-Homoserine <=> ADP + O-Phospho-L-homoserine (R01771, EC 2.7.1.39). Catalysed by homoserine kinase: thrB (P12B_c0002).
7) O-Phospho-L-homoserine <=> L-Cystathionine. Reaction R13363. No gene is listed for this step.
8) L-Cystathionine <=> L-Homocysteine. L-Cystathionine + H2O <=> L-Homocysteine + Ammonia + Pyruvate (R01286, EC 4.4.1.13). Catalysed by cysteine-S-conjugate beta-lyase: metC (P12B_c3108); cysteine-S-conjugate beta-lyase: malY (P12B_c1460).
9) L-Homocysteine <=> L-Methionine. 5-Methyltetrahydrofolate + L-Homocysteine <=> Tetrahydrofolate + L-Methionine (R00946, EC 2.1.1.13). Catalysed by 5-methyltetrahydrofolate--homocysteine methyltransferase: metH (P12B_c4126). Alternatively: 5-Methyltetrahydropteroyltri-L-glutamate + L-Homocysteine <=> Tetrahydropteroyltri-L-glutamate + L-Methionine (R04405, EC 2.1.1.14). Catalysed by 5-methyltetrahydropteroyltriglutamate--homocysteine methyltransferase: metE (P12B_c3953).

Pimeloyl-ACP biosynthesis, BioC-BioH pathway, malonyl-ACP => pimeloyl-ACP (module M00572, complete in this genome):
1) Malonyl-[acyl-carrier protein] <=> Malonyl-[acp] methyl ester. S-Adenosyl-L-methionine + Malonyl-[acyl-carrier protein] <=> S-Adenosyl-L-homocysteine + Malonyl-[acp] methyl ester (R09543, EC 2.1.1.197). Catalysed by malonyl-CoA O-methyltransferase: bioC (P12B_c0767).
2) Malonyl-[acp] methyl ester <=> 3-Ketoglutaryl-[acp] methyl ester. Malonyl-[acp] methyl ester + Malonyl-[acyl-carrier protein] <=> 3-Ketoglutaryl-[acp] methyl ester + CO2 + Acyl-carrier protein (R10115, EC 2.3.1.179, 2.3.1.41). Catalysed by 3-oxoacyl-[acyl-carrier-protein] synthase I: fabB; 3-oxoacyl-[acyl-carrier-protein] synthase II: fabF.
3) 3-Ketoglutaryl-[acp] methyl ester <=> 3-Hydroxyglutaryl-[acp] methyl ester. 3-Ketoglutaryl-[acp] methyl ester + NADPH + H+ <=> 3-Hydroxyglutaryl-[acp] methyl ester + NADP+ (R10116, EC 1.1.1.100). Catalysed by 3-oxoacyl-[acyl-carrier protein] reductase: fabG, P12B_c4310.
4) 3-Hydroxyglutaryl-[acp] methyl ester <=> Enoylglutaryl-[acp] methyl ester. 3-Hydroxyglutaryl-[acp] methyl ester <=> Enoylglutaryl-[acp] methyl ester + H2O (R10117, EC 4.2.1.59). Catalysed by 3-hydroxyacyl-[acyl-carrier-protein] dehydratase: fabZ.
5) Enoylglutaryl-[acp] methyl ester <=> Glutaryl-[acp] methyl ester. Enoylglutaryl-[acp] methyl ester + NADPH + H+ <=> Glutaryl-[acp] methyl ester + NADP+ (R10118, EC 1.3.1.10). Catalysed by enoyl-[acyl-carrier protein] reductase I: fabI.
6) Glutaryl-[acp] methyl ester <=> 3-Ketopimeloyl-[acp] methyl ester. Glutaryl-[acp] methyl ester + Malonyl-[acyl-carrier protein] <=> 3-Ketopimeloyl-[acp] methyl ester + CO2 + Acyl-carrier protein (R10119, EC 2.3.1.179, 2.3.1.41). Catalysed by 3-oxoacyl-[acyl-carrier-protein] synthase I: fabB; 3-oxoacyl-[acyl-carrier-protein] synthase II: fabF.
7) 3-Ketopimeloyl-[acp] methyl ester <=> 3-Hydroxypimeloyl-[acp] methyl ester. 3-Ketopimeloyl-[acp] methyl ester + NADPH + H+ <=> 3-Hydroxypimeloyl-[acp] methyl ester + NADP+ (R10120, EC 1.1.1.100). Catalysed by 3-oxoacyl-[acyl-carrier protein] reductase: fabG, P12B_c4310.
8) 3-Hydroxypimeloyl-[acp] methyl ester <=> Enoylpimeloyl-[acp] methyl ester. 3-Hydroxypimeloyl-[acp] methyl ester <=> Enoylpimeloyl-[acp] methyl ester + H2O (R10121, EC 4.2.1.59). Catalysed by 3-hydroxyacyl-[acyl-carrier-protein] dehydratase: fabZ.
9) Enoylpimeloyl-[acp] methyl ester <=> Pimeloyl-[acyl-carrier protein] methyl ester. Enoylpimeloyl-[acp] methyl ester + NADPH + H+ <=> Pimeloyl-[acyl-carrier protein] methyl ester + NADP+ (R10122, EC 1.3.1.10). Catalysed by enoyl-[acyl-carrier protein] reductase I: fabI.
10) Pimeloyl-[acyl-carrier protein] methyl ester <=> Pimeloyl-[acyl-carrier protein]. Pimeloyl-[acyl-carrier protein] methyl ester + H2O <=> Pimeloyl-[acyl-carrier protein] + Methanol (R09725, EC 3.1.1.85). Catalysed by pimeloyl-[acyl-carrier protein] methyl ester esterase: bioH (P12B_c3513).

Riboflavin biosynthesis, plants and bacteria, GTP => riboflavin/FMN/FAD (module M00125, complete in this genome):
1) GTP <=> 2,5-Diamino-6-(5-phospho-D-ribosylamino)pyrimidin-4(3H)-one. GTP + 4 H2O <=> Formate + 2,5-Diamino-6-(5-phospho-D-ribosylamino)pyrimidin-4(3H)-one + 2 Orthophosphate (R00425, EC 3.5.4.25). Catalysed by GTP cyclohydrolase II: ribA (P12B_c1813).
2) 2,5-Diamino-6-(5-phospho-D-ribosylamino)pyrimidin-4(3H)-one <=> 5-Amino-6-(5'-phosphoribosylamino)uracil. 2,5-Diamino-6-(5-phospho-D-ribosylamino)pyrimidin-4(3H)-one + H2O <=> 5-Amino-6-(5'-phosphoribosylamino)uracil + Ammonia (R03459, EC 3.5.4.26). Catalysed by diaminohydroxyphosphoribosylaminopyrimidine deaminase / 5-amino-6-(5-phosphoribosylamino)uracil reductase: ribD (P12B_c0426).
3) 5-Amino-6-(5'-phosphoribosylamino)uracil <=> 5-Amino-6-(5'-phospho-D-ribitylamino)uracil. 5-Amino-6-(5'-phospho-D-ribitylamino)uracil + NADP+ <=> 5-Amino-6-(5'-phosphoribosylamino)uracil + NADPH + H+ (R03458, EC 1.1.1.193). Catalysed by diaminohydroxyphosphoribosylaminopyrimidine deaminase / 5-amino-6-(5-phosphoribosylamino)uracil reductase: ribD.
4) 5-Amino-6-(5'-phospho-D-ribitylamino)uracil <=> 5-Amino-6-(1-D-ribitylamino)uracil. 5-Amino-6-(5'-phospho-D-ribitylamino)uracil + H2O <=> 5-Amino-6-(1-D-ribitylamino)uracil + Orthophosphate (R07280, EC 3.1.3.104). Catalysed by FMN hydrolase / 5-amino-6-(5-phospho-D-ribitylamino)uracil phosphatase: ybjI (P12B_c0828); FMN hydrolase / 5-amino-6-(5-phospho-D-ribitylamino)uracil phosphatase: P12B_c3937.
5) New starting compound: D-Ribulose 5-phosphate <=> L-3,4-Dihydroxybutan-2-one 4-phosphate. D-Ribulose 5-phosphate <=> L-3,4-Dihydroxybutan-2-one 4-phosphate + Formate (R07281, EC 4.1.99.12). Catalysed by 3,4-dihydroxy 2-butanone 4-phosphate synthase: ribB (P12B_c3140).
6) 5-Amino-6-(1-D-ribitylamino)uracil + L-3,4-Dihydroxybutan-2-one 4-phosphate <=> 6,7-Dimethyl-8-(D-ribityl)lumazine. 5-Amino-6-(1-D-ribitylamino)uracil + L-3,4-Dihydroxybutan-2-one 4-phosphate <=> 6,7-Dimethyl-8-(D-ribityl)lumazine + 2 H2O + Orthophosphate (R04457, EC 2.5.1.78). Catalysed by 6,7-dimethyl-8-ribityllumazine synthase: ribH (P12B_c0427).
7) 6,7-Dimethyl-8-(D-ribityl)lumazine <=> Riboflavin. 2 6,7-Dimethyl-8-(D-ribityl)lumazine <=> Riboflavin + 5-Amino-6-(1-D-ribitylamino)uracil (R00066, EC 2.5.1.9). Catalysed by riboflavin synthase: ribE (P12B_c1418).
8) Riboflavin <=> FMN. ATP + Riboflavin <=> ADP + FMN (R00549, EC 2.7.1.26). Catalysed by riboflavin kinase / FMN adenylyltransferase: ribF (P12B_c0020).
9) FMN <=> FAD. ATP + FMN <=> Diphosphate + FAD (R00161, EC 2.7.7.2). Catalysed by riboflavin kinase / FMN adenylyltransferase: ribF.

Menaquinone biosynthesis, chorismate (+ polyprenyl-PP) => menaquinol (module M00116, complete in this genome):
1) Chorismate <=> Isochorismate (R01717, EC 5.4.4.2). Catalysed by isochorismate synthase: entC (P12B_c0578); menaquinone-specific isochorismate synthase: menF (P12B_c2360).
2) Isochorismate <=> 2-Succinyl-5-enolpyruvyl-6-hydroxy-3-cyclohexene-1-carboxylate. Isochorismate + 2-Oxoglutarate <=> 2-Succinyl-5-enolpyruvyl-6-hydroxy-3-cyclohexene-1-carboxylate + CO2 (R08165, EC 2.2.1.9). Catalysed by 2-succinyl-5-enolpyruvyl-6-hydroxy-3-cyclohexene-1-carboxylate synthase: menD (P12B_c2359).
3) 2-Succinyl-5-enolpyruvyl-6-hydroxy-3-cyclohexene-1-carboxylate <=> (1R,6R)-6-Hydroxy-2-succinylcyclohexa-2,4-diene-1-carboxylate. 2-Succinyl-5-enolpyruvyl-6-hydroxy-3-cyclohexene-1-carboxylate <=> (1R,6R)-6-Hydroxy-2-succinylcyclohexa-2,4-diene-1-carboxylate + Pyruvate (R08166, EC 4.2.99.20). Catalysed by 2-succinyl-6-hydroxy-2,4-cyclohexadiene-1-carboxylate synthase: yfbB (P12B_c2358).
4) (1R,6R)-6-Hydroxy-2-succinylcyclohexa-2,4-diene-1-carboxylate <=> 2-Succinylbenzoate. 2-Succinylbenzoate + H2O <=> (1R,6R)-6-Hydroxy-2-succinylcyclohexa-2,4-diene-1-carboxylate (R04031, EC 4.2.1.113). Catalysed by o-succinylbenzoate synthase: menC (P12B_c2356).
5) 2-Succinylbenzoate <=> 2-Succinylbenzoyl-CoA. ATP + 2-Succinylbenzoate + CoA <=> AMP + Diphosphate + 2-Succinylbenzoyl-CoA (R04030, EC 6.2.1.26). Catalysed by o-succinylbenzoate---CoA ligase: menE (P12B_c2355).
6) 2-Succinylbenzoyl-CoA <=> 1,4-Dihydroxy-2-naphthoyl-CoA. 2-Succinylbenzoyl-CoA <=> 1,4-Dihydroxy-2-naphthoyl-CoA + H2O (R07263, EC 4.1.3.36). Catalysed by naphthoate synthase: menB (P12B_c2357).
7) 1,4-Dihydroxy-2-naphthoyl-CoA <=> 1,4-Dihydroxy-2-naphthoate. 1,4-Dihydroxy-2-naphthoyl-CoA + H2O <=> 1,4-Dihydroxy-2-naphthoate + CoA (R07262, EC 3.1.2.28). Catalysed by 1,4-dihydroxy-2-naphthoyl-CoA hydrolase: ydiL (P12B_c1397).
8) 1,4-Dihydroxy-2-naphthoate + all-trans-Polyprenyl diphosphate <=> Demethylmenaquinol. all-trans-Polyprenyl diphosphate + 1,4-Dihydroxy-2-naphthoate <=> Demethylmenaquinol + Diphosphate + CO2 (R10757, EC 2.5.1.74). Catalysed by 1,4-dihydroxy-2-naphthoate polyprenyltransferase: menA (P12B_c4045).
9) Demethylmenaquinol <=> Menaquinol. Demethylmenaquinol + S-Adenosyl-L-methionine <=> Menaquinol + S-Adenosyl-L-homocysteine (R09736, EC 2.1.1.163). Catalysed by demethylmenaquinone methyltransferase / 2-methoxy-6-polyprenyl-1,4-benzoquinol methylase: ubiE (P12B_c3957).

Ubiquinone biosynthesis, prokaryotes, chorismate (+ polyprenyl-PP) => ubiquinol (module M00117, complete in this genome):
1) Chorismate <=> 4-Hydroxybenzoate. 4-Hydroxybenzoate + Pyruvate <=> Chorismate (R01302, EC 4.1.3.40). Catalysed by chorismate lyase: ubiC (P12B_c4146).
2) 4-Hydroxybenzoate + all-trans-Polyprenyl diphosphate <=> 4-Hydroxy-3-polyprenylbenzoate. all-trans-Polyprenyl diphosphate + 4-Hydroxybenzoate <=> 4-Hydroxy-3-polyprenylbenzoate + Diphosphate (R05000, EC 2.5.1.39). Catalysed by 4-hydroxybenzoate polyprenyltransferase: ubiA (P12B_c4147).
3) 4-Hydroxy-3-polyprenylbenzoate <=> 2-Polyprenylphenol. 2-Polyprenylphenol + CO2 <=> 4-Hydroxy-3-polyprenylbenzoate (R04985, EC 4.1.1.98). Catalysed by 4-hydroxy-3-polyprenylbenzoate decarboxylase: yigC (P12B_c3965); flavin prenyltransferase: ubiX (P12B_c2404).
4) 2-Polyprenylphenol <=> 2-Polyprenyl-6-hydroxyphenol. 2-Polyprenylphenol + NADPH + H+ + Oxygen <=> 2-Polyprenyl-6-hydroxyphenol + NADP+ + H2O (R08768, EC 1.14.13.240). Catalysed by 2-polyprenylphenol 6-hydroxylase: visC (P12B_c3000).
5) 2-Polyprenyl-6-hydroxyphenol <=> 2-Polyprenyl-6-methoxyphenol. 2-Polyprenyl-6-hydroxyphenol + S-Adenosyl-L-methionine <=> 2-Polyprenyl-6-methoxyphenol + S-Adenosyl-L-homocysteine (R08769, EC 2.1.1.222). Catalysed by 2-polyprenyl-6-hydroxyphenyl methylase / 3-demethylubiquinone-9 3-methyltransferase: ubiG (P12B_c2324).
6) 2-Polyprenyl-6-methoxyphenol <=> 2-Methoxy-6-all-trans-polyprenyl-1,4-benzoquinol. 2-Polyprenyl-6-methoxyphenol + Oxygen <=> 2-Methoxy-6-all-trans-polyprenyl-1,4-benzoquinol + H2O (R12658, EC 1.14.13.-). Catalysed by 2-octaprenyl-6-methoxyphenol hydroxylase: ubiH (P12B_c3001).
7) 2-Methoxy-6-all-trans-polyprenyl-1,4-benzoquinol <=> 5-Methoxy-2-methyl-3-(all-trans-polyprenyl)benzene-1,4-diol. S-Adenosyl-L-methionine + 2-Methoxy-6-all-trans-polyprenyl-1,4-benzoquinol <=> S-Adenosyl-L-homocysteine + 5-Methoxy-2-methyl-3-(all-trans-polyprenyl)benzene-1,4-diol (R09737, EC 2.1.1.201). Catalysed by demethylmenaquinone methyltransferase / 2-methoxy-6-polyprenyl-1,4-benzoquinol methylase: ubiE.
8) 5-Methoxy-2-methyl-3-(all-trans-polyprenyl)benzene-1,4-diol <=> 3-Demethylubiquinol. 5-Methoxy-2-methyl-3-(all-trans-polyprenyl)benzene-1,4-diol + Reduced acceptor + Oxygen <=> 3-Demethylubiquinol + Acceptor + H2O (R12067, EC 1.14.99.60). Catalysed by 3-demethoxyubiquinol 3-hydroxylase: ubiF (P12B_c0644).
9) 3-Demethylubiquinol <=> Ubiquinol. S-Adenosyl-L-methionine + 3-Demethylubiquinol <=> S-Adenosyl-L-homocysteine + Ubiquinol (R12657, EC 2.1.1.64). Catalysed by 2-polyprenyl-6-hydroxyphenyl methylase / 3-demethylubiquinone-9 3-methyltransferase: ubiG.

C5 isoprenoid biosynthesis, non-mevalonate pathway (module M00096, complete in this genome):
1) D-Glyceraldehyde 3-phosphate + Pyruvate <=> 1-Deoxy-D-xylulose 5-phosphate. Pyruvate + D-Glyceraldehyde 3-phosphate <=> 1-Deoxy-D-xylulose 5-phosphate + CO2 (R05636, EC 2.2.1.7). Catalysed by 1-deoxy-D-xylulose-5-phosphate synthase: P12B_c0432.
2) 1-Deoxy-D-xylulose 5-phosphate <=> 2-C-Methyl-D-erythritol 4-phosphate. 2-C-Methyl-D-erythritol 4-phosphate + NADP+ <=> 1-Deoxy-D-xylulose 5-phosphate + NADPH + H+ (R05688, EC 1.1.1.267). Catalysed by 1-deoxy-D-xylulose-5-phosphate reductoisomerase: yaeM (P12B_c0161).
3) 2-C-Methyl-D-erythritol 4-phosphate <=> 4-(Cytidine 5'-diphospho)-2-C-methyl-D-erythritol. 2-C-Methyl-D-erythritol 4-phosphate + CTP <=> 4-(Cytidine 5'-diphospho)-2-C-methyl-D-erythritol + Diphosphate (R05633, EC 2.7.7.60). Catalysed by 2-C-methyl-D-erythritol 4-phosphate cytidylyltransferase: ispD (P12B_c2850).
4) 4-(Cytidine 5'-diphospho)-2-C-methyl-D-erythritol <=> 2-Phospho-4-(cytidine 5'-diphospho)-2-C-methyl-D-erythritol. 4-(Cytidine 5'-diphospho)-2-C-methyl-D-erythritol + ATP <=> 2-Phospho-4-(cytidine 5'-diphospho)-2-C-methyl-D-erythritol + ADP (R05634, EC 2.7.1.148). Catalysed by 4-diphosphocytidyl-2-C-methyl-D-erythritol kinase: ispE (P12B_c1927).
5) 2-Phospho-4-(cytidine 5'-diphospho)-2-C-methyl-D-erythritol <=> 2-C-Methyl-D-erythritol 2,4-cyclodiphosphate. 2-Phospho-4-(cytidine 5'-diphospho)-2-C-methyl-D-erythritol <=> 2-C-Methyl-D-erythritol 2,4-cyclodiphosphate + CMP (R05637, EC 4.6.1.12). Catalysed by 2-C-methyl-D-erythritol 2,4-cyclodiphosphate synthase: ispF (P12B_c2849).
6) 2-C-Methyl-D-erythritol 2,4-cyclodiphosphate <=> 1-Hydroxy-2-methyl-2-butenyl 4-diphosphate. 2-C-Methyl-D-erythritol 2,4-cyclodiphosphate + 2 Reduced ferredoxin <=> 1-Hydroxy-2-methyl-2-butenyl 4-diphosphate + H2O + 2 Oxidized ferredoxin (R08689, EC 1.17.7.1). Catalysed by (E)-4-hydroxy-3-methylbut-2-enyl-diphosphate synthase: ispG (P12B_c2615). Alternatively: 1-Hydroxy-2-methyl-2-butenyl 4-diphosphate + H2O + Oxidized flavodoxin <=> 2-C-Methyl-D-erythritol 2,4-cyclodiphosphate + Reduced flavodoxin (R10859, EC 1.17.7.3). Catalysed by (E)-4-hydroxy-3-methylbut-2-enyl-diphosphate synthase: ispG.
7) 1-Hydroxy-2-methyl-2-butenyl 4-diphosphate <=> Isopentenyl diphosphate. 1-Hydroxy-2-methyl-2-butenyl 4-diphosphate + 2 Reduced ferredoxin + 2 H+ <=> Isopentenyl diphosphate + 2 Oxidized ferredoxin + H2O (R05884, EC 1.17.7.4). Catalysed by 4-hydroxy-3-methylbut-2-en-1-yl diphosphate reductase: ispH (P12B_c0024).
8) Isopentenyl diphosphate <=> Dimethylallyl diphosphate (R01123, EC 5.3.3.2). Catalysed by isopentenyl-diphosphate Delta-isomerase: P12B_c2986.

Phenylacetate degradation, phenylaxetate => acetyl-CoA/succinyl-CoA (module M00878, complete in this genome):
1) Phenylacetic acid <=> Phenylacetyl-CoA. ATP + Phenylacetic acid + CoA <=> AMP + Diphosphate + Phenylacetyl-CoA (R02539, EC 6.2.1.30). Catalysed by phenylacetate-CoA ligase: paaK (P12B_c1728).
2) Phenylacetyl-CoA <=> 2-(1,2-Epoxy-1,2-dihydrophenyl)acetyl-CoA. Phenylacetyl-CoA + Oxygen + NADPH + H+ <=> 2-(1,2-Epoxy-1,2-dihydrophenyl)acetyl-CoA + H2O + NADP+ (R09838, EC 1.14.13.149). Catalysed by ring-1,2-phenylacetyl-CoA epoxidase subunit PaaA: paaA (P12B_c1738); ring-1,2-phenylacetyl-CoA epoxidase subunit PaaB: paaH (P12B_c1737); ring-1,2-phenylacetyl-CoA epoxidase subunit PaaC: paaC (P12B_c1736); ring-1,2-phenylacetyl-CoA epoxidase subunit PaaD: paaD (P12B_c1735); ring-1,2-phenylacetyl-CoA epoxidase subunit PaaE: paaE (P12B_c1734).
